One subsystem of AGORA2 Acinetobacter baumannii NIPH 1362, a genome-scale metabolic model of Acinetobacter baumannii NIPH 1362, version 2.01: 30 reactions and 11 genes.

- D-Arabinose 5-phosphate + H2O + Phosphoenolpyruvate <=> 3-Deoxy-D-manno-octulosonate 8-phosphate + phosphate in the cytosol. 3-deoxy-D-manno-octulosonic-acid 8-phosphate synthease, reversible (EC 2.5.1.55), encoded by F982_RS09180.
- H2O + 3-Deoxy-D-manno-octulosonate 8-phosphate => 3-Deoxy-D-manno-2-octulosonate + phosphate in the cytosol. 3-deoxy-manno-octulosonate-8-phosphatase (EC 3.1.3.45), encoded by F982_RS12945.
- CTP + 3-Deoxy-D-manno-2-octulosonate => CMP-3-deoxy-D-manno-octulosonate + Diphosphate in the cytosol. 3-deoxy-manno-octulosonate cytidylyltransferase (EC 2.7.7.38), encoded by F982_RS11135.
- CMP-3-deoxy-D-manno-octulosonate + KDO-lipid IV(A) <=> CMP + H+ + KDO(2)-lipid IV(A) in the cytosol. 3-deoxy-D-manno-octulosonic acid transferase (EC 2.4.99.13), no gene assigned.
- Dodecanoyl-ACP (n-C12:0ACP) + KDO(2)-lipid IV(A) => acyl carrier protein + KDO(2)-lipid IV(A) with laurate in the cytosol. Endotoxin Synthesis (lauroyl transferase) (EC 2.3.1.-), encoded by F982_RS12855 or F982_RS16805 or F982_RS05065.
- KDO(2)-lipid IV(A) with laurate + Myristoyl-ACP (n-C14:0ACP) => acyl carrier protein + KDO(2)-lipid (A) in the cytosol. Endotoxin Synthesis (myristoyl transferase) (EC 2.3.1.-), no gene assigned.
- ADP-L-glycero-D-manno-heptose + KDO(2)-lipid (A) => ADP + H+ + heptosyl-kdo2-lipidA in the cytosol. heptosyltransferase I (LPS core synthesis) (EC 2.4.1.-), no gene assigned.
- ADP-L-glycero-D-manno-heptose + heptosyl-kdo2-lipidA => ADP + H+ + heptosyl-heptosyl-kdo2-lipidA in the cytosol. heptosyltransferase II (LPS core synthesis) (EC 2.4.1.-), no gene assigned.
- ATP + heptosyl-heptosyl-kdo2-lipidA => ADP + H+ + phospho-heptosyl-heptosyl-kdo2-lipidA in the cytosol. LPS heptose kinase I (LPS core synthesis) (EC 2.7.1.166), no gene assigned.
- ADP-L-glycero-D-manno-heptose + phospho-heptosyl-heptosyl-kdo2-lipidA => ADP + H+ + heptosyl-phospho-heptosyl-heptosyl-kdo2-lipidA in the cytosol. heptosyltransferase III (LPS core synthesis) (EC 2.4.1.-), no gene assigned.
- ATP + heptosyl-phospho-heptosyl-heptosyl-kdo2-lipidA => ADP + H+ + phospho-heptosyl-phospho-heptosyl-heptosyl-kdo2-lipidA in the cytosol. LPS heptose kinase II (LPS core synthesis) (EC 2.7.1.167), no gene assigned.
- CMP-3-deoxy-D-manno-octulosonate + phospho-heptosyl-phospho-heptosyl-heptosyl-kdo2-lipidA => CMP + H+ + kdo-phospho-heptosyl-phospho-heptosyl-heptosyl-kdo2-lipidA in the cytosol. 3-deoxy-D-manno-octulosonic acid transferase III (LPS core biosynthesis) (EC 2.4.99.12), no gene assigned.
- dTDP-L-rhamnose + kdo-phospho-heptosyl-phospho-heptosyl-heptosyl-kdo2-lipidA => dTDP + H+ + inner core oligosaccharide lipid A (E coli) in the cytosol. rhamnosyltransferase I (LPS core biosynthesis) (EC 2.4.1.-), no gene assigned.
- inner core oligosaccharide lipid A (E coli) + UDPglucose => glucosyl-inner core oligosaccharide lipid A + H+ + UDP in the cytosol. glucosyltransferase I (LPS core synthesis) (EC 2.4.1.-), no gene assigned.
- glucosyl-inner core oligosaccharide lipid A + UDPglucose => galactosyl-glucosyl-inner core oligosaccharide lipid A + H+ + UDP in the cytosol. galactosyltransferase I (LPS core synthesis) (EC 2.4.1.-), no gene assigned.
- galactosyl-glucosyl-inner core oligosaccharide lipid A + UDPglucose => glucosyl-galactosyl-glucosyl-inner core oligosaccharide lipid A + H+ + UDP in the cytosol. glucosyltransferase II (LPS core synthesis) (EC 2.4.1.-), no gene assigned.
- glucosyl-galactosyl-glucosyl-inner core oligosaccharide lipid A + UDPglucose => glucosyl-glucosyl-galactosyl-glucosyl-inner core oligosaccharide lipid A + H+ + UDP in the cytosol. glucosyltransferase III (LPS core synthesis) (EC 2.4.1.-), no gene assigned.
- ADP-L-glycero-D-manno-heptose + glucosyl-glucosyl-galactosyl-glucosyl-inner core oligosaccharide lipid A => ADP + core oligosaccharide lipid A + H+ in the cytosol. heptosyltransferase IV (LPS core synthesis) (EC 2.4.1.56), no gene assigned.
- CMP-3-deoxy-D-manno-octulosonate + 2,3,23-Tetrakis(beta-hydroxymyristoyl)-D-glucosaminyl-1,6-beta-D-glucosamine 1,4-bisphosphate => CMP + H+ + KDO-lipid IV(A) in the cytosol. 3-deoxy-D-manno-octulosonic acid transferase (EC 2.4.99.12), no gene assigned.
- Sedoheptulose 7-phosphate <=> D-Glycero-D-manno-heptose 7-phosphate in the cytosol. sedoheptulose 7-phosphate isomerase (reversible) (EC 5.3.1.-), no gene assigned.
- ATP + D-Glycero-D-manno-heptose 7-phosphate => ADP + D-Glycero-D-manno-heptose 1,7-bisphosphate + H+ in the cytosol. D-glycero-D-manno-heptose 7-phosphate kinase (EC 2.7.1.167, 2.7.7.70), no gene assigned.
- D-Glycero-D-manno-heptose 1,7-bisphosphate + H2O => D-Glycero-D-manno-heptose 1-phosphate + phosphate in the cytosol. D-glycero-D-manno-heptose 1,7-bisphosphate phosphatase (EC 3.1.3.82, 3.1.3.83), no gene assigned.
- ATP + D-Glycero-D-manno-heptose 1-phosphate + H+ => ADP-D-glycero-D-manno-heptose + Diphosphate in the cytosol. D-glycero-D-manno-hepose 1-phosphate adenyltransferase (EC 2.7.1.167, 2.7.7.70), no gene assigned.
- ADP-D-glycero-D-manno-heptose => ADP-L-glycero-D-manno-heptose in the cytosol. ADP-D-glycero-D-manno-heptose epimerase (EC 5.1.3.20), no gene assigned.
- dTDP-4-dehydro-6-deoxy-L-mannose(2-) + H+ + NADPH <=> dTDP-L-rhamnose + NADP+ in the cytosol. dTDP-4-dehydrorhamnose reductase, reversible (EC 1.1.1.133), no gene assigned.
- H2O + UDP-3-O-(3-hydroxytetradecanoyl)-N-acetylglucosamine => Acetate + UDP-3-O-(3-hydroxytetradecanoyl)-D-glucosamine in the cytosol. UDP-3-O-acetylglucosamine deacetylase (EC 3.5.1.108), encoded by F982_RS22135.
- (R)-3-Hydroxytetradecanoyl-[acyl-carrier protein] + UDP-3-O-(3-hydroxytetradecanoyl)-D-glucosamine => acyl carrier protein + H+ + UDP-2,3-bis(3-hydroxytetradecanoyl)glucosamine in the cytosol. UDP-3-O-(3-hydroxymyristoyl)glucosamine acyltransferase (EC 2.3.1.191), encoded by F982_RS08785.
- 2,3-Bis(3-hydroxytetradecanoyl)-beta-D-glucosaminyl 1-phosphate + UDP-2,3-bis(3-hydroxytetradecanoyl)glucosamine => H+ + Lipid A Disaccharide + UDP in the cytosol. Lipid A disaccaride synthase (EC 2.4.1.182), encoded by F982_RS10675.
- ATP + Lipid A Disaccharide => ADP + H+ + 2,3,23-Tetrakis(beta-hydroxymyristoyl)-D-glucosaminyl-1,6-beta-D-glucosamine 1,4-bisphosphate in the cytosol. Tetraacyldisaccharide 4kinase (EC 2.7.1.130), encoded by F982_RS11140.
- H2O + UDP-2,3-bis(3-hydroxytetradecanoyl)glucosamine => 2 H+ + 2,3-Bis(3-hydroxytetradecanoyl)-beta-D-glucosaminyl 1-phosphate + UMP in the cytosol. UDP-sugar hydrolase (EC 3.6.1.45), encoded by F982_RS07735.

Genes: F982_RS12855, F982_RS16805, F982_RS05065, F982_RS11135, F982_RS12945, F982_RS09180, F982_RS10675, F982_RS11140, F982_RS08785, F982_RS22135, F982_RS07735

Subsystem: Lipopolysaccharide biosynthesis